The Consensus Genome-Scale Metabolic Model of Yeast (hongzhonglu/digital_cell_course): Pyruvate metabolism
Organism: Saccharomyces cerevisiae S288C
13 reactions and 19 genes.

1. acetyl-CoA synthetase, EC 6.2.1.1
   acetate + ATP + CoA → acetyl-CoA + AMP + diphosphate  (cytoplasm)
   Genes: ACS1 [YAL054C] or ACS2 [YLR153C]
   Evidence: PMID 8910545

2. acetyl-CoA synthetase nuclear, EC 6.2.1.1
   acetate + ATP + CoA → acetyl-CoA + AMP + diphosphate  (nucleus)
   Genes: ACS2 [YLR153C]
   Evidence: PMID 16857587

3. homocitrate synthase, EC 2.3.3.14
   2-oxoglutarate + acetyl-CoA + H2O → CoA + H+ + homocitrate  (nucleus)
   Genes: LYS21 [YDL131W] or LYS20 [YDL182W]
   Note: MetaNetX ID curated (PR #220)

4. aldehyde dehydrogenase (acetylaldehyde, NADP), EC 1.2.1.5
   acetaldehyde + H2O + NADP(+) → acetate + 2 H+ + NADPH  (mitochondrion)
   Genes: ALD5 [YER073W] or ALD4 [YOR374W]
   Evidence: PMID 15256563

5. malic enzyme (NAD), EC 1.1.1.38
   (S)-malate + NAD → CO2 + NADH + pyruvate  (mitochondrion)
   Genes: MAE1 [YKL029C]
   Evidence: PMID 9603875, 15491864, 22851014

6. (R)-2-hydroxyglutarate:pyruvate oxidoreductase, EC 1.1.99.40
   pyruvate + 2-hydroxyglutarate → (R)-lactate + 2-oxoglutarate  (mitochondrion)
   Genes: DLD2 [YDL178W] or DLD3 [YEL071W]

7. homocitrate synthase, EC 2.3.3.14
   2-oxoglutarate + acetyl-CoA + H2O → CoA + H+ + homocitrate  (mitochondrion)
   Genes: LYS21 [YDL131W] or LYS20 [YDL182W]
   Note: MetaNetX ID curated (PR #220)

8. malic enzyme (NADP), EC 1.1.1.38
   (S)-malate + NADP(+) → CO2 + NADPH + pyruvate  (mitochondrion)
   Genes: MAE1 [YKL029C]
   Evidence: PMID 9603875, 15491864, 22851014

9. pyruvate carboxylase, EC 6.4.1.1
   ATP + bicarbonate + pyruvate → ADP + H+ + oxaloacetate + phosphate  (cytoplasm)
   Genes: PYC2 [YBR218C] or PYC1 [YGL062W]

10. hydroxyacylglutathione hydrolase, EC 3.1.2.6
   (R)-S-lactoylglutathione + H2O → (R)-lactate + glutathione + H+  (cytoplasm)
   Genes: GLO2 [YDR272W]

11. (R)-lactate hydro-lyase, EC 4.2.1.130
   (R)-lactate + H+ ⇌ H2O + methylglyoxal  (cytoplasm)
   Genes: HSP31 [YDR533C] or SNO4 [YMR322C] or HSP33 [YOR391C] or HSP32 [YPL280W]
   Note: added after new annotation (PR #142)

12. L-lactaldehyde:NADP+ 1-oxidoreductase, EC 1.1.1.-, 1.1.1.21, 1.1.1.265, 1.1.1.283
   H+ + methylglyoxal + NADPH → (S)-lactaldehyde + NADP(+)  (cytoplasm)
   Genes: GRE3 [YHR104W] or GRE2 [YOL151W]
   Evidence: PMID 12722185

13. lactoylglutathione lyase, EC 4.4.1.5
   glutathione + methylglyoxal → (R)-S-lactoylglutathione  (cytoplasm)
   Genes: GLO1 [YML004C]